Valine, leucine and isoleucine metabolism in Saccharomyces cerevisiae S288C
Subsystem of Model Exported from COBRA Toolbox (hongzhonglu/yeast_GEM_multi_omics_analysis), a genome-scale metabolic model of Saccharomyces cerevisiae S288C. It holds 17 reactions and 9 genes.

reaction | equation | compartment | EC | gene rule | PMID
r_0016: 2-aceto-2-hydroxybutanoate synthase | 2-oxobutanoate + H+ + pyruvate -> (S)-2-acetyl-2-hydroxybutanoate + CO2 | cytoplasm | - | (ILV6 [YCL009C] and ILV2 [YMR108W]) or ILV2 [YMR108W] | -
r_0669: ketol-acid reductoisomerase (2-aceto-2-hydroxybutanoate) | (S)-2-acetyl-2-hydroxybutanoate + H+ + NADPH -> (2R,3R)-2,3-dihydroxy-3-methylpentanoate + NADP(+) | cytoplasm | - | ILV5 [YLR355C] | -
r_0353: dihydroxy-acid dehydratase (2,3-dihydroxy-3-methylpentanoate) | (2R,3R)-2,3-dihydroxy-3-methylpentanoate -> (S)-3-methyl-2-oxopentanoate + H2O | cytoplasm | - | ILV3 [YJR016C] | -
r_0030: 2-oxo-4-methyl-3-carboxypentanoate decarboxylation | (2S)-2-isopropyl-3-oxosuccinate + H+ -> 4-methyl-2-oxopentanoate + CO2 | cytoplasm | - | - | -
r_0060: 3-isopropylmalate dehydratase | (2R,3S)-3-isopropylmalate <-> 2-isopropylmaleic acid + H2O | cytoplasm | - | LEU1 [YGL009C] | -
r_0023: 2-isopropylmalate hydratase | 2-isopropylmaleic acid + H2O <-> 2-isopropylmalate | cytoplasm | - | LEU1 [YGL009C] | -
r_0061: 3-isopropylmalate dehydrogenase | (2R,3S)-3-isopropylmalate + NAD -> (2S)-2-isopropyl-3-oxosuccinate + H+ + NADH | cytoplasm | - | LEU2 [YCL018W] | -
r_0029: 2-oxo-4-methyl-3-carboxypentanoate decarboxylation | (2S)-2-isopropyl-3-oxosuccinate + H+ -> 4-methyl-2-oxopentanoate + CO2 | cytoplasm | - | - | -
r_0699: leucine transaminase | 2-oxoglutarate + L-leucine <-> 4-methyl-2-oxopentanoate + L-glutamate | cytoplasm | - | BAT2 [YJR148W] | -
r_0663: isoleucine transaminase | 2-oxoglutarate + L-isoleucine <-> (S)-3-methyl-2-oxopentanoate + L-glutamate | cytoplasm | - | BAT2 [YJR148W] | -
r_1087: valine transaminase | 2-oxoglutarate + L-valine <-> 3-methyl-2-oxobutanoate + L-glutamate | cytoplasm | - | BAT2 [YJR148W] | -
r_0097: acetolactate synthase | H+ + 2 pyruvate -> 2-acetyllactic acid + CO2 | cytoplasm | - | (ILV6 [YCL009C] and ILV2 [YMR108W]) or ILV2 [YMR108W] | -
r_0096: acetohydroxy acid isomeroreductase | 2-acetyllactic acid + H+ + NADPH -> (R)-2,3-dihydroxy-3-methylbutanoate + NADP(+) | cytoplasm | - | ILV5 [YLR355C] | -
r_0352: dihydroxy-acid dehydratase (2,3-dihydroxy-3-methylbutanoate) | (R)-2,3-dihydroxy-3-methylbutanoate -> 3-methyl-2-oxobutanoate + H2O | cytoplasm | - | ILV3 [YJR016C] | -
r_0025: 2-isopropylmalate synthase | 3-methyl-2-oxobutanoate + acetyl-CoA + H2O -> 2-isopropylmalate + CoA + H+ | cytoplasm | - | LEU4 [YNL104C] | -
r_1088: valine transaminase, mitochondiral | 2-oxoglutarate + L-valine <-> 3-methyl-2-oxobutanoate + L-glutamate | cytoplasm | - | BAT1 [YHR208W] | -
r_4581: (2R,3S)-3-methylmalate:NAD+ oxidoreductase | NAD + (2R,3S)-3-methylmalate -> 2-oxobutanoate + CO2 + NADH | cytoplasm | - | - | -